One subsystem of GCA_000010425.1 (dienerlab/2026_strain_course), a genome-scale metabolic model of an organism or community that the file does not name: 6 reactions and 1 gene.

- H2O + Dodecanoyl-ACP → H+ + ACP + ddca in the cytosol. Dodecanoyl-[acyl-carrier-protein] hydrolase (EC 3.1.2.21), encoded by AP009256_1_1353.
- H2O + Decanoyl-ACP → H+ + ACP + Decanoate in the cytosol. fatty-acyl-ACP hydrolase (EC 3.1.2.14), no gene assigned.
- H2O + Myristoyl-ACP → H+ + ACP + Myristic acid in the cytosol. fatty-acyl-ACP hydrolase (EC 3.1.2.14), no gene assigned.
- H2O + Octanoyl-ACP → H+ + ACP + octanoate in the cytosol. fatty-acyl-ACP hydrolase (EC 3.1.2.14), no gene assigned.
- H2O + Octadecanoyl-ACP → H+ + ACP + ocdca in the cytosol. fatty-acyl-ACP hydrolase (EC 3.1.2.14), no gene assigned.
- H2O + Stearoyl-[acyl-carrier protein] → H+ + ACP + ocdca in the cytosol. RXN-9548 (EC 3.1.2.14), no gene assigned.

Subsystem: bacterial bioluminescence